Cardiolipin Biosynthesis CL(18:1(9Z)/18:4(6Z,9Z,12Z,15Z)/22:6(4Z,7Z,10Z,13Z,16Z,19Z)/20:5(5Z,8Z,11Z,14Z,17Z)) (SMP0292578, PW298203)

Organism: Mus musculus
Category: Metabolite Pathway / Metabolic
Propagated by homology from PW216830

Description
Cardiolipin (CL) is an important component of the inner mitochondrial membrane where it constitutes about 20% of the total lipid composition. It is essential for the optimal function of numerous enzymes that are involved in mitochondrial energy metabolism (Wikipedia). Cardiolipin biosynthesis occurs mainly in the mitochondria, but there also exists an alternative synthesis route for CDP-diacylglycerol that takes place in the endoplasmic reticulum. This second route may supplement this pathway. All membrane-localized enzymes are coloured dark green in the image. First, dihydroxyacetone phosphate (or glycerone phosphate) from glycolysis is used by the cytosolic enzyme glycerol-3-phosphate dehydrogenase [NAD(+)] to synthesize sn-glycerol 3-phosphate. Second, the mitochondrial outer membrane enzyme glycerol-3-phosphate acyltransferase esterifies an acyl-group to the sn-1 position of sn-glycerol 3-phosphate to form 1-acyl-sn-glycerol 3-phosphate (lysophosphatidic acid or LPA). Third, the enzyme 1-acyl-sn-glycerol-3-phosphate acyltransferase converts LPA into phosphatidic acid (PA or 1,2-diacyl-sn-glycerol 3-phosphate) by esterifying an acyl-group to the sn-2 position of the glycerol backbone. PA is then transferred to the inner mitochondrial membrane to continue cardiolipin synthesis. Fourth, magnesium-dependent phosphatidate cytidylyltransferase catalyzes the conversion of PA into CDP-diacylglycerol. Fifth, CDP-diacylglycerol--glycerol-3-phosphate 3-phosphatidyltransferase synthesizes phosphatidylglycerophosphate (PGP). Sixth, phosphatidylglycerophosphatase and protein-tyrosine phosphatase dephosphorylates PGP to form phosphatidylglycerol (PG). Last, cardiolipin synthase catalyzes the synthesis of cardiolipin by transferring a phosphatidyl group from a second CDP-diacylglycerol to PG. It requires a divalent metal cation cofactor.

Proteins
Glycerol-3-phosphate dehydrogenase [NAD(+)], cytoplasmic (Gpd1, P13707); Glycerol-3-phosphate dehydrogenase [NAD(+)], cytoplasmic (Gpd1, Q5DTS5); 1-Acyl-sn-glycerol-3-phosphate acyltransferase epsilon (Agpat5, Q9D1E8); 1-acyl-sn-glycerol-3-phosphate acyltransferase epsilon (Agpat5, Q8CGN6); Phosphatidate cytidylyltransferase 2 (Cds2, Q99L43); Phosphatidate cytidylyltransferase 2 (Cds2, Q6NSU1); CDP-diacylglycerol--glycerol-3-phosphate 3-phosphatidyltransferase, mitochondrial (Pgs1, Q8BHF7); CDP-diacylglycerol--glycerol-3-phosphate 3-phosphatidyltransferase, mitochondrial (Pgs1, Q8R4R7); Phosphatidylglycerophosphatase and protein-tyrosine phosphatase 1 (Ptpmt1, Q66GT5); Phosphatidylglycerophosphatase and protein-tyrosine phosphatase 1 (Ptpmt1, Q9D622); Glycerol-3-phosphate acyltransferase; Cardiolipin synthase

Genes in the diagram
Gpam, Crls1

Metabolites
Coenzyme A; Cytidine monophosphate; Cytidine triphosphate; Dihydroxyacetone phosphate; Glycerol 3-phosphate; Hydrogen Ion; LysoPA(18:1(9Z)/0:0); NAD; NADH; Oleoyl-CoA; PA(18:1(9Z)/18:4(6Z,9Z,12Z,15Z)); PG(16:0/16:0); Phosphate; Pyrophosphate; Stearidonoyl-CoA; Water

Reactions among these elements
1. Dihydroxyacetone phosphate + NADH => Glycerol 3-phosphate + NAD; catalyst: Glycerol-3-phosphate dehydrogenase [NAD(+)], cytoplasmic (Gpd1)
2. Oleoyl-CoA + Glycerol 3-phosphate => Coenzyme A + LysoPA(18:1(9Z)/0:0); catalyst: Glycerol-3-phosphate acyltransferase (Gpam), glycerol-3-phosphate acyltransferase
3. LysoPA(18:1(9Z)/0:0) + Stearidonoyl-CoA => Coenzyme A + PA(18:1(9Z)/18:4(6Z,9Z,12Z,15Z)); catalyst: 1-Acyl-sn-glycerol-3-phosphate acyltransferase epsilon

References
PMID 3027100, PMID 3755721, PMID 3015943, PMID 1721057, PMID 16682971, PMID 16141072